Starch and sucrose metabolism in an organism or community that the file does not name
Subsystem of Ltho_smetana (saranicolesousa/S4WC), a genome-scale metabolic model of an organism or community that the file does not name. It holds 6 reactions and 5 genes.
The model file names no subsystems; reactions are grouped by the subsystem or pathway that their identifiers have in BiGG, VMH, KEGG or MetaCyc, so a group may be only a fragment of its pathway.

1. UDPglucose:D-glucose-6-phosphate 1-D-glucosyltransferase (2.4.1.15)
   alpha-D-glucose 6-phosphate(2-) + UDP-D-glucose(2-) -> H+ + alpha,alpha-trehalose 6-phosphate(2-) + UDP(3-)  (cytosol)
   Genes: XP_002552421.1

2. Trehalose-6-phosphate phosphohydrolase (3.1.3.12)
   H2O + alpha,alpha-trehalose 6-phosphate(2-) -> phosphate + alpha,alpha-trehalose  (cytosol)
   Genes: XP_002556207.1

3. alpha.alpha-trehalose glucohydrolase (3.2.1.28)
   H2O + alpha,alpha-trehalose -> 2 alpha-D-glucose  (cytosol)
   Genes: XP_002552471.1

4. UDPglucose:1.3-D-glucan 3-D-glucosyltransferase (2.4.1.34)
   UDP-D-glucose(2-) -> (1->3)-beta-D-glucan + H+ + UDP(3-)  (cytosol)
   Genes: XP_002555801.1

5. 1.3-D-Glucan glucanohydrolase (3.2.1.58)
   (1->3)-beta-D-glucan + H2O -> alpha-D-glucose  (cytosol)
   Genes: XP_002552547.1

6. 1.3-D-Glucan glucanohydrolase (3.2.1.58)
   (1->3)-beta-D-glucan + H2O -> alpha-D-glucose  (extracellular)
   Genes: XP_002552547.1

Genes: XP_002552421.1, XP_002555801.1, XP_002556207.1, XP_002552471.1, XP_002552547.1